Aromatic Compounds Degradation, B Ketoadipate pathway in an organism or community that the file does not name
Subsystem of 17485 (SBRG/Pseudomonas_putida_GEMs), a genome-scale metabolic model of an organism or community that the file does not name. It holds 23 reactions and 34 genes.
The model file names no subsystems; reactions are grouped by the subsystem or pathway that their identifiers have in BiGG, VMH, KEGG or MetaCyc, so a group may be only a fragment of its pathway.

- Trans 4 Hydroxycinnamate + ATP + Coenzyme A => AMP + P coumaroyl CoA C30H38N7O18P3S1 + Diphosphate in the cytosol. feruloyl coenzyme A synthetase AMP forming (EC 6.2.1.12), encoded by PP_3356.
- P coumaroyl CoA C30H38N7O18P3S1 + H2O => 4-Hydroxybenzaldehyde + Acetyl-CoA in the cytosol. Enoyl CoA hydratasealdolase, encoded by PP_3358.
- Benzoate + H+ + Nicotinamide adenine dinucleotide - reduced + O2 => Cis-1,2-Dihydroxycyclohexa-3,5-diene-1-carboxylate + Nicotinamide adenine dinucleotide in the cytosol. benzoate 1 2 dioxygenase (EC 1.14.12.10), encoded by (pWW0_102 and pWW0_101 and pWW0_100) or (PP_3161 and PP_3162 and PP_3163).
- Cis-1,2-Dihydroxycyclohexa-3,5-diene-1-carboxylate + Nicotinamide adenine dinucleotide => Catechol + CO2 + Nicotinamide adenine dinucleotide - reduced in the cytosol. 1 2 dihydrodihydroxybenzoate dehydrogenase (EC 1.3.1.25), encoded by PP_3164 or pWW0_099.
- Catechol + O2 => Cis,cis-Muconate + 2 H+ in the cytosol. catechol 1 2 dioxygenase (EC 1.13.11.1), encoded by 12633_03235.
- Cis,cis-Muconate + H+ <=> Mucolactone in the cytosol. muconate cycloisomerase (EC 5.5.1.1), encoded by 12633_03237.
- Mucolactone <=> 5-Oxo-4,5-dihydrofuran-2-acetate in the cytosol. mucolactone isomerase (EC 5.3.3.4), encoded by 12633_03236.
- 5-Oxo-4,5-dihydrofuran-2-acetate + H2O => 3-Oxoadipate + H+ in the cytosol. 3 oxoadipate enol lactone hydrolase (EC 3.1.1.24), encoded by 12633_03177 or 12633_04083 or 12633_04444 or 12633_05126.
- 3-Oxoadipate + Succinyl-CoA => 3-Oxoadipyl-CoA + Succinate in the cytosol. 3 oxoadipate CoA transferase (EC 2.8.3.6), encoded by (PP_3951 and PP_3952) or 31800_03943.
- 3,4-Dihydroxy-trans-cinnamate + ATP + Coenzyme A => AMP + Caffeoyl-CoA + Diphosphate in the cytosol. feruloyl coenzyme A synthetase AMP forming (EC 6.2.1.12), encoded by PP_3356.
- Caffeoyl-CoA + H2O => 3,4-dihydroxybenzaldehyde + Acetyl-CoA in the cytosol. Enoyl CoA hydratasealdolase, encoded by PP_3358.
- 3,4-dihydroxybenzaldehyde + H2O + Nicotinamide adenine dinucleotide => 3,4-Dihydroxybenzoate + 2 H+ + Nicotinamide adenine dinucleotide - reduced in the cytosol. Vanillin NAD oxidoreductase 34dhbald (EC 1.2.1.67), encoded by PP_3357.
- 3,4-Dihydroxybenzoate + O2 => Cis,cis-Butadiene-1,2,4-tricarboxylate + 2 H+ in the cytosol. protocatechuate 3 4 dioxygenase (EC 1.13.11.3), encoded by 12633_04675 or 12633_04676.
- Cis,cis-Butadiene-1,2,4-tricarboxylate + H+ => 4-Carboxymuconolactone in the cytosol. 3 carboxy cis cis muconate cycloisomerase (EC 5.5.1.2), encoded by 12633_04445.
- 4-Carboxymuconolactone + H+ => 5-Oxo-4,5-dihydrofuran-2-acetate + CO2 in the cytosol. 4 carboxymuconolactone decarboxylase (EC 4.1.1.44), encoded by PP_1381 or PP_3648.
- Coniferol + Nicotinamide adenine dinucleotide => Coniferyl aldehyde + H+ + Nicotinamide adenine dinucleotide - reduced in the cytosol. coniferyl alcohol dehydrogenase, encoded by PP_2426.
- Coniferyl aldehyde + H2O + Nicotinamide adenine dinucleotide => Ferulate + 2 H+ + Nicotinamide adenine dinucleotide - reduced in the cytosol. coniferyl aldehyde dehydrogenase (EC 1.2.1.68), encoded by 12633_02634 or 12633_05238.
- ATP + Coenzyme A + Ferulate => AMP + Feruloyl-CoA + Diphosphate in the cytosol. feruloyl coenzyme A synthetase AMP forming (EC 6.2.1.12), encoded by PP_3356.
- Feruloyl-CoA + H2O => Acetyl-CoA + Vanillin in the cytosol. enoyl coa hydratasealdolase (EC 4.1.2.41), encoded by PP_3358.
- H2O + Nicotinamide adenine dinucleotide + Vanillin => 2 H+ + Nicotinamide adenine dinucleotide - reduced + Vanillate in the cytosol. VanillinNAD oxidoreductase (EC 1.2.1.67), encoded by PP_3357.
- H+ + Nicotinamide adenine dinucleotide - reduced + O2 + Vanillate => 3,4-Dihydroxybenzoate + Formaldehyde + H2O + Nicotinamide adenine dinucleotide in the cytosol. vanillateoxygen oxidoreductase demethylating (EC 1.14.13.82), encoded by PP_3736 and PP_3737.
- 3-Dehydroshikimate => 3,4-Dihydroxybenzoate + H2O in the cytosol. dehydroshikimate dehydratase (EC 4.2.1.118), encoded by PP_2554 or 12633_04107.
- 4-Hydroxybenzoate + H+ + Nicotinamide adenine dinucleotide phosphate - reduced + O2 => 3,4-Dihydroxybenzoate + H2O + Nicotinamide adenine dinucleotide phosphate in the cytosol. 4 hydroxybenzoate NADPHoxygen oxidoreductase 3 hydroxylating (EC 1.14.13.2), encoded by pobA.

Genes: PP_3951, PP_3952, 31800_03943, PP_3356, PP_1381, PP_3648, pWW0_102, pWW0_101, pWW0_100, PP_3161, PP_3162, PP_3163, PP_3164, pWW0_099, PP_3358, 12633_03235, PP_2426, 12633_02634, 12633_05238, PP_2554, 12633_04107, 12633_03237, 12633_04445, 12633_03236, 12633_03177, 12633_04083, 12633_04444, 12633_05126, 12633_04675, 12633_04676, PP_3357, PP_3736, PP_3737, pobA